S52_minglc_871_04-11-2021 (andreas-wagner-uzh/community-assembly-2022): Valine, leucine and isoleucine degradation
Organism: an organism or community that the file does not name
3 reactions.
The model file names no subsystems; reactions are grouped by the subsystem or pathway that their identifiers have in BiGG, VMH, KEGG or MetaCyc, so a group may be only a fragment of its pathway.

1. L-3-Amino-isobutanoate:2-oxoglutarate aminotransferase
   2-Oxoglutarate + L-3-Amino-isobutyrate ⇌ L-Glutamate + (2S)-2-methyl-3-oxopropanoate  (cytosol)

2. L-Isoleucine:oxygen oxidoreductase (deaminating)
   H2O + O2 + L-Isoleucine ⇌ NH3 + H2O2 + 3mop  (cytosol)

3. L-leucine:NAD+ oxidoreductase(deaminating)
   H2O + NAD + L-Leucine ⇌ NADH + NH3 + H+ + 4mop  (cytosol)